Roseibacterium-elongatum (paromita98/RECONSTRUCTION-OF-GENOME-SCALE-METABOLIC-MODEL): L-arginine degradation IX (arginine:pyruvate transaminase pathway)
Organism: Roseicyclus elongatus
4 reactions and 5 genes.

1. L-arginine:pyruvate aminotransferase (rxn11731_c0), EC 2.6.1.84
   Pyruvate + L-Arginine <=> L-Alanine + 2-Oxo-5-guanidinopentanoate  (cytosol)
   Genes: NZ_CP004372_1_2930512_2931627
   KEGG R08197; MetaNetX MNXR96038

2. 2-oxo-5-Guanidinopentanoate carboxy-lyase (rxn02274_c0), EC 4.1.1.75
   H+ + 2-Oxo-5-guanidinopentanoate => CO2 + 4-Guanidinobutanal  (cytosol)
   KEGG R03178; MetaNetX MNXR102132

3. 4-Guanidinobutanal:NAD+ 1-oxidoreductase (rxn02273_c0), EC 1.2.1.54
   H2O + NAD + 4-Guanidinobutanal <=> 2 H+ + NADH + 4-Guanidinobutanoate  (cytosol)
   Genes: NZ_CP004372_1_2198513_2197098 or NZ_CP004372_1_561563_560139 or NZ_CP004372_1_776143_774692
   KEGG R03177; MetaNetX MNXR100083

4. 4-Guanidinobutanoate amidinohydrolase (rxn01462_c0), EC 3.5.3.7
   H2O + 4-Guanidinobutanoate => Urea + GABA  (cytosol)
   Genes: NZ_CP004372_1_2921639_2920692
   KEGG R01990; MetaNetX MNXR100467